Path2Models BMID000000141444: Butanoate metabolism
Organism: Bacteroides fragilis (strain ATCC 25285 / NCTC 9343)
8 reactions and 13 genes.
The model assigns no subsystems; reactions are grouped by the KEGG pathway of their KEGG reaction, so a group may be only a fragment of its pathway. Arrows are two-way because the pipeline did not curate directions.

1. L-glutamate 1-carboxy-lyase (4-aminobutanoate-forming) (MNXR31600_i), EC 4.1.1.15, 4.1.1.19
   H(+) + L-glutamate <-> CO(2) + 4-aminobutanoate  (intracellular)
   Genes: BF0393

2. pyruvate:pyruvate acetaldehydetransferase (decarboxylating) (MNXR392_i), EC 2.2.1.6, 4.1.3.18
   H(+) + 2 pyruvate <-> CO(2) + 2-acetyllactate  (intracellular)
   Genes: BF3549 or BF3550

3. pyruvate:ferredoxin 2-oxidoreductase (CoA-acetylating) (MNXR56605_i), EC 1.2.7.-, 1.2.7.1
   H(+) + CO(2) + reduced ferredoxin + acetyl-CoA(4-) <-> CoA + oxidized ferredoxin + pyruvate  (intracellular)
   Genes: BF0023 or BF1323 or BF1631 or BF4181 or BF3168

4. Acetyl-CoA:formate C-acetyltransferase (MNXR4175_i), EC 1.97.1.4, 2.3.1.54
   CoA + pyruvate <-> acetyl-CoA(4-) + formate  (intracellular)
   Genes: BF1323 or BF4181 or BF0023 or BF1631

5. R03544 (MNXR15352_i), EC 1.1.1.-
   H(+) + NADH(2-) + butanal <-> butan-1-ol + NAD(+)  (intracellular)
   Genes: BF1277

6. R03545 (MNXR5472_i), EC 1.1.1.-
   H(+) + butanal + NADPH <-> butan-1-ol + NADP(+)  (intracellular)
   Genes: BF1277

7. ATP:butanoate 1-phosphotransferase (MNXR6040_i), EC 2.7.2.7
   ATP + butyrate <-> butanoyl phosphate(2-) + ADP  (intracellular)
   Genes: BF4137

8. Succinate:ubiquinone oxidoreductase (MNXR35686_i), EC 1.3.5.1
   succinate(2-) + Ubiquinone <-> Ubiquinol + fumarate(2-)  (intracellular)
   Genes: BF4339 or BF4340 or BF4341